One subsystem of AGORA2 Bifidobacterium longum longum CCUG 52486, a genome-scale metabolic model of Bifidobacterium longum longum CCUG 52486, version 2.01: 10 reactions and 7 genes.

1. Cytosine Deaminase, EC 3.5.4.1
   cytosine + H2O + H+ -> Ammonium + uracil  (cytosol)
   Genes: 537937.5.peg.1959

2. NAD dependent dihydoorotic acid dehydrogenase
   (S)-dihydroorotate + NAD+ -> H+ + NADH + Orotate  (cytosol)
   Genes: 537937.5.825_10.peg or 537937.5.826_11.peg

3. DUTP Diphosphatase, EC 3.6.1.-, 3.6.1.23, 3.6.1.9
   dUTP + H2O -> dUMP + H+ + Diphosphate  (cytosol)
   Genes: 537937.5.peg.1476

4. 5-Nucleotidase (dUMP), EC 3.1.3.5, 3.1.3.89
   dUMP + H2O -> Deoxyuridine + phosphate  (cytosol)
   Genes: 537937.5.peg.1964 or 537937.5.peg.1975

5. 5-Methylcytosine aminohydrolase, EC 3.5.4.1
   5-Methylcytosine + H2O + H+ -> Ammonium + Thymine  (cytosol)
   Genes: 537937.5.peg.1959

6. 5-Nucleotidase (dCMP), EC 3.1.3.5, 3.1.3.89
   dCMP + H2O -> Deoxycytidine + phosphate  (cytosol)
   Genes: 537937.5.peg.1964 or 537937.5.peg.1975

7. 5-Nucleotidase (CMP), EC 3.1.3.5, 3.1.3.91
   CMP + H2O -> Cytidine + phosphate  (cytosol)
   Genes: 537937.5.peg.1964 or 537937.5.peg.1975

8. 5-Nucleotidase (dTMP), EC 3.1.3.35, 3.1.3.5, 3.1.3.89
   dTMP + H2O -> phosphate + Thymidine  (cytosol)
   Genes: 537937.5.peg.1964 or 537937.5.peg.1975

9. P1,P4-Bis(5-nucleosyl)-tetraphosphate nucleotidohydrolase, EC 3.6.1.17
   H2O + P1,P4-Bis(5-uridyl) tetraphosphate; UppppU <-> 2 H+ + UMP + UTP  (cytosol)
   Genes: 537937.5.peg.1101

10. 5-Nucleotidase (UMP), EC 3.1.3.5
   H2O + UMP -> phosphate + Uridine  (cytosol)
   Genes: 537937.5.peg.1964 or 537937.5.peg.1975

Subsystem: Pyrimidine catabolism